dTDP-L-rhamnose biosynthesis in an organism or community that the file does not name
Subsystem of filtered-Reactions.tbl (DriesClose/Validation-PaRMMoSaHN), a genome-scale metabolic model of an organism or community that the file does not name. It holds 9 reactions and 7 genes.

1. alpha-D-Glucose 1-phosphate 1,6-phosphomutase, EC 5.4.2.2, 2.7.5.1
   Glucose-1-phosphate <-> D-glucose-6-phosphate  (cytosol)
   Genes: OCPOBL_27565

2. D-Ribose 1,5-phosphomutase, EC 5.4.2.7, 2.7.5.6
   Ribose 1-phosphate <-> ribose-5-phosphate  (cytosol)
   Genes: OCPOBL_01115 or OCPOBL_11070 or OCPOBL_15870 or OCPOBL_27565

3. dTTP:alpha-D-glucose-1-phosphate thymidylyltransferase, EC 2.7.7.24
   Glucose-1-phosphate + TTP <-> PPi + dTDPglucose  (cytosol)
   Genes: OCPOBL_05420

4. dTDPglucose 4,6-hydro-lyase, EC 4.2.1.46
   dTDPglucose -> H2O + dTDP-4-oxo-6-deoxy-D-glucose  (cytosol)
   Genes: OCPOBL_05405

5. dTDP-6-deoxy-L-mannose:NADP+ 4-oxidoreductase, EC 1.1.1.133
   NADP + dTDP-rhamnose <-> H+ + NADPH + dTDP-4-oxo-L-rhamnose  (cytosol)
   Genes: OCPOBL_05415

6. alpha-D-Hexose 1-phosphate 1,6-phosphomutase, EC 5.4.2.2, 2.7.5.1
   alpha-D-Hexose 1-phosphate <-> alpha-D-Hexose 6-phosphate  (cytosol)
   Genes: OCPOBL_27565

7. dTDP-6-deoxy-L-mannose:NADP+ 4-oxidoreductase, EC 1.1.1.133
   NADP + GDP-L-rhamnose <-> H+ + NADPH + GDP-4-oxo-L-rhamnose  (cytosol)
   Genes: OCPOBL_05415

8. alpha-D-glucose 1,6-phosphomutase, EC 5.4.2.2, 2.7.5.1
   Glucose-1-phosphate <-> beta-D-Glucose 6-phosphate  (cytosol)
   Genes: OCPOBL_27565

9. D-Ribose 1,5-phosphomutase, EC 5.4.2.7, 2.7.5.6
   Ribose 1-phosphate <-> alpha-D-Ribose 5-phosphate  (cytosol)
   Genes: OCPOBL_01115 or OCPOBL_11070 or OCPOBL_15870 or OCPOBL_27565